One subsystem of Path2Models BMID000000142297, a genome-scale metabolic model of Arthrobacter sp. Rue61a: 28 reactions and 43 genes.
The model assigns no subsystems; reactions are grouped by the KEGG pathway of their KEGG reaction, so a group may be only a fragment of its pathway. Arrows are two-way because the pipeline did not curate directions.

- beta-D-fructofuranose 6-phosphate(2-) ⇌ alpha-D-glucose 6-phosphate(2-) in the intracellular. alpha-D-Glucose 6-phosphate ketol-isomerase (EC 5.3.1.9), encoded by ARUE_c22510.
- alpha-D-glucose 6-phosphate(2-) ⇌ alpha-D-glucose 1-phosphate(2-) in the intracellular. alpha-D-Glucose 1-phosphate 1,6-phosphomutase (EC 5.4.2.10, 5.4.2.2, 5.4.2.5, 5.4.2.6, 5.4.2.8), encoded by ARUE_c00920.
- H(+) + diphosphate(3-) + UDP-D-glucose(2-) ⇌ H(+) + UTP (3-) + alpha-D-glucose 1-phosphate(2-) in the intracellular. UTP:alpha-D-glucose-1-phosphate uridylyltransferase (EC 2.7.7.9), encoded by ARUE_c30050.
- H(+) + ATP + alpha-D-glucose 1-phosphate(2-) ⇌ diphosphate(3-) + ADP-D-glucose in the intracellular. ATP:alpha-D-glucose-1-phosphate adenylyltransferase (EC 2.7.7.27), encoded by ARUE_c22920.
- linear maltodextrin + ADP ⇌ ADP-D-glucose + linear maltodextrin in the intracellular. ADP-glucose:1,4-alpha-D-glucan 4-alpha-D-glucosyltransferase (EC 2.4.1.21), encoded by ARUE_c22930.
- linear maltodextrin ⇌ starch in the intracellular. 1,4-alpha-D-Glucan:1,4-alpha-D-glucan 6-alpha-D-(1,4-alpha-D-glucano)-transferase (EC 2.4.1.18), encoded by ARUE_c08630.
- starch ⇌ starch + H2O in the intracellular. 1,4-alpha-D-Glucan glucanohydrolase (EC 3.2.1.1), encoded by ARUE_c08620.
- linear maltodextrin + alpha-D-glucose 1-phosphate(2-) ⇌ starch + phosphate in the intracellular. 1,4-alpha-D-Glucan:orthophosphate alpha-D-glucosyltransferase (EC 2.4.1.1), encoded by ARUE_c08600.
- alpha,alpha-trehalose ⇌ starch in the intracellular. R09995, encoded by ARUE_c08570 or ARUE_c30460 or ARUE_c30470 or ARUE_c30480.
- linear maltodextrin + phosphate ⇌ alpha-maltose 1-phosphate + linear maltodextrin in the intracellular. alpha-maltose 1-phosphate:(1->4)-alpha-D-glucan 4-alpha-D-maltosyltransferase (EC 2.4.99.16), encoded by ARUE_c08610.
- maltose ⇌ D-glucopyranose + linear maltodextrin in the intracellular. 1,4-alpha-D-Glucan:1,4-alpha-D-glucan 4-alpha-D-glycosyltransferase (EC 2.4.1.25), encoded by ARUE_c08700 or ARUE_c08740 or ARUE_c31590.
- sucrose + Levan ⇌ D-glucopyranose + Levan in the intracellular. Sucrose:2,1-beta-D-fructan 1-beta-D-fructosyltransferase (EC 2.4.1.10), encoded by ARUE_c13170.
- H2O + Levan ⇌ Levan in the intracellular. 2,6-beta-D-Fructan fructanohydrolase (EC 3.2.1.65), encoded by ARUE_c06570 or ARUE_c13160 or ARUE_c20910.
- H(+) + alpha-D-glucose 6-phosphate(2-) + ADP ⇌ ATP + alpha-D-glucose in the intracellular. ATP:alpha-D-glucose 6-phosphotransferase (EC 2.7.1.1, 2.7.1.2), encoded by ARUE_232p01260 or ARUE_c07750 or ARUE_c13820 or ARUE_c15980 or ARUE_c16380.
- sucrose + H2O ⇌ beta-D-fructofuranose + alpha-D-glucose in the intracellular. sucrose alpha-glucohydrolase (EC 3.2.1.20, 3.2.1.21, 3.2.1.22, 3.2.1.26, 3.2.1.48), encoded by ARUE_c08700 or ARUE_c08740 or ARUE_c31590 or ARUE_c08980 or ARUE_c20900.
- H2O + D-glucoside ⇌ a primary alcohol + alpha-D-glucose in the intracellular. D-Glucoside glucohydrolase (EC 3.2.1.21), encoded by ARUE_c06220 or ARUE_c10900 or ARUE_c18440 or ARUE_c18700 or ARUE_c18720.
- maltose + H2O ⇌ 2 alpha-D-glucose in the intracellular. maltose glucohydrolase (EC 3.2.1.20), encoded by ARUE_c08700 or ARUE_c08740 or ARUE_c31590.
- H2O + alpha-D-glucose 6-phosphate(2-) ⇌ phosphate + alpha-D-glucose in the intracellular. alpha-D-Glucose 6-phosphate phosphohydrolase (EC 3.1.3.9), encoded by ARUE_232p01260 or ARUE_c07750 or ARUE_c13820 or ARUE_c15980 or ARUE_c16380.
- H(+) + ADP + beta-D-fructofuranose 6-phosphate(2-) ⇌ beta-D-fructofuranose + ATP in the intracellular. ATP:D-fructose 6-phosphotransferase (EC 2.7.1.1, 2.7.1.4), encoded by ARUE_c00580 or ARUE_c03870 or ARUE_c06580 or ARUE_c20920.
- H2O + Sucrose 6-phosphate ⇌ beta-D-fructofuranose + alpha-D-glucose 6-phosphate(2-) in the intracellular. Sucrose 6-phosphate fructohydrolase (EC 3.2.1.26, 3.2.1.-), encoded by ARUE_c08980 or ARUE_c20900.
- H(+) + UDP + alpha,alpha-trehalose 6-phosphate(2-) ⇌ alpha-D-glucose 6-phosphate(2-) + UDP-D-glucose(2-) in the intracellular. UDPglucose:D-glucose-6-phosphate 1-alpha-D-glucosyltransferase (EC 2.4.1.15), encoded by ARUE_c08840.
- H2O + UDP-D-glucose(2-) + 2 NAD(+) ⇌ 3 H(+) + 2 NADH(2-) + UDP-alpha-D-glucuronate(3-) in the intracellular. UDP-glucose:NAD+ 6-oxidoreductase (EC 1.1.1.22), encoded by ARUE_c11170 or ARUE_c33150.
- UDP + Cellulose ⇌ UDP-D-glucose(2-) + Cellulose in the intracellular. UDP-glucose:glycogen 4-alpha-D-glucosyltransferase (EC 2.4.1.12), encoded by ARUE_c07310 or ARUE_c36400.
- H2O + Cellulose ⇌ beta-D-glucose + Cellulose in the intracellular. 1,4-beta-D-Glucan glucohydrolase (EC 3.2.1.21), encoded by ARUE_c06220 or ARUE_c10900 or ARUE_c18440 or ARUE_c18700 or ARUE_c18720.
- H2O + cellobiose ⇌ 2 beta-D-glucose in the intracellular. cellobiose glucohydrolase (EC 3.2.1.21), encoded by ARUE_c06220 or ARUE_c10900 or ARUE_c18440 or ARUE_c18700 or ARUE_c18720.
- H2O + a pectin ⇌ methanol + Pectate in the intracellular. Pectin pectylhydrolase (EC 3.1.1.11), encoded by ARUE_c02340.
- H2O + alpha,alpha-trehalose 6-phosphate(2-) ⇌ alpha,alpha-trehalose + phosphate in the intracellular. Trehalose-6-phosphate phosphohydrolase (EC 3.1.3.12), encoded by ARUE_c08830.
- alpha,alpha-trehalose ⇌ maltose in the intracellular. Maltose alpha-D-glucosylmutase (EC 5.4.99.16, 5.4.99.6), encoded by ARUE_c08620.

Subsystem: Starch and sucrose metabolism